Vitamins and Cofactor Biosynthesis in Rikenella microfusus DSM 15922
Subsystem of EMBL GEMs Rikenella microfusus DSM 15922, a genome-scale metabolic model of Rikenella microfusus DSM 15922. It holds 8 reactions and 6 genes.
The model file names no subsystems; reactions are grouped by the subsystem or pathway that their identifiers have in BiGG, VMH, KEGG or MetaCyc, so a group may be only a fragment of its pathway.

1. Futalosine synthase (FUTS)
   Chorismate + H+ + IMP + Phosphoenolpyruvate -> CO2 + 2 Phosphate + Pyruvate + Futalosine  (cytosol)
   Genes: WP_027290770.1

2. Futalosine hydrolase (FUTH), EC 3.2.2.26
   H2O + Futalosine -> Hypoxanthine + De-hypoxanthine futalosine  (cytosol)

3. Dehypoxanthinylfutalosine cyclase (DHXFUTC)
   2 S-Adenosyl-L-methionine + 2 Flavodoxin reduced + De-hypoxanthine futalosine -> 2 5'-Deoxyadenosine + 2 Flavodoxin semi oxidized + 2 L-Methionine + Cyclic de-hypoxanthine futalosine  (cytosol)
   Genes: RIKMI_RS0102685 or RIKMI_RS0101385

4. 1,4-dihydroxy-6-naphthoate synthase (DHNAS)
   Cyclic de-hypoxanthine futalosine -> 1,4-Dihydroxy-2-naphthoate + D-Glyceraldehyde  (cytosol)
   Genes: RIKMI_RS0109900

5. Hydroxymethylpyrimidine kinase (CTP) (HMPK2)
   4-Amino-5-hydroxymethyl-2-methylpyrimidine + CTP -> 4-Amino-2-methyl-5-phosphomethylpyrimidine + CDP + H+  (cytosol)
   Genes: thiD

6. Hydroxymethylpyrimidine kinase (UTP) (HMPK3)
   4-Amino-5-hydroxymethyl-2-methylpyrimidine + UTP -> 4-Amino-2-methyl-5-phosphomethylpyrimidine + H+ + UDP  (cytosol)
   Genes: thiD

7. Hydroxymethylpyrimidine kinase (GTP) (HMPK4)
   4-Amino-5-hydroxymethyl-2-methylpyrimidine + GTP -> 4-Amino-2-methyl-5-phosphomethylpyrimidine + GDP + H+  (cytosol)
   Genes: thiD

8. Phosphopantothenate-cysteine ligase (PPNCL), EC 6.3.2.5
   D-4'-Phosphopantothenate + CTP + L-Cysteine -> N-((R)-4-Phosphopantothenoyl)-L-cysteine + CDP + H+ + Phosphate  (cytosol)
   Genes: coaBC

Genes: RIKMI_RS0109900, RIKMI_RS0102685, RIKMI_RS0101385, WP_027290770.1, thiD, coaBC